Organism: Saccharomyces cerevisiae
Category: Metabolite Pathway / Metabolic

Description
The biosynthesis of cardiolipin (CL) begins in the endoplasmic reticulum. Glycerone phosphate interacts with an NADPH resulting in the release of NADP and glycerol 3-phosphate. Glycerol 3-phosphate reacts with glycerol-3-phosphate O-acyltransferase resulting in the release of 1-acyl-sn-glycerol 3-phosphate (lysophosphatidic acid or LysoPA). The resulting compound reacts with an acyl-CoA via lysophosphatidate acyltransferase, resulting in the release of a phosphatidic acid (PA or 1,2-diacyl-sn-glycerol 3-phosphate). Phosphatidic acid is transported to the mitochondrial outer membrane. Once in, it gets transported into the mitochondrial inner membrane. The phosphatidic acid reacts with cytidine triphosphate through a phosphatidate cytidyltransferase resulting in the release of a CDP-diacylglycerol (CDP-DG). The resulting compound reacts with a glycerol 3-phosphate through a CDP-diacylglycerol-glycerol-3-phosphate 3-phosphatidyltransferase resulting in the release of cytidine monophosphate and phosphatidylglycerophosphate (PGP). PGP reacts with phosphatidylglycerophosphatase GEP4 resulting in the release of phosphatidylglycerol (PG). PG reacts with a CDP-DG through a cardiolipin synthase resulting in the release of CL and cytidine monophosphate. Cardiolipin remodelling begins with the removal of an acyl chain to form 1-monolysocardiolipin (1-MLCL) via the lipase Cld1p. This is followed by the enzyme Taz1p transferring an acyl chain from a phospholipid (e.g. phosphatidylcholine) to reform cardiolipin.

Proteins
Glycerol-3-phosphate O-acyltransferase 2 (GPT2, P36148); Glycerol-3-phosphate O-acyltransferase 1 (SCT1, P32784); acyl-CoA:lyso-phospholipid acyltransferase (ALE1, Q08548); Probable 1-acyl-sn-glycerol-3-phosphate acyltransferase (SLC1, P33333); Lipase 4 (TGL4, P36165); Lysophosphatidic acid:oleoyl-CoA acyltransferase 1 (LOA1, Q06508); Lipase 5 (TGL5, Q12043); CDP-diacylglycerol--glycerol-3-phosphate 3-phosphatidyltransferase (PGS1, P25578); Phosphatidate cytidylyltransferase, mitochondrial (TAM41, P53230); Phosphatidylglycerophosphatase GEP4, mitochondrial (GEP4, P38812); Protein UPS1, mitochondrial (UPS1, Q05776); Mitochondrial distribution and morphology protein 34 (MDM34, P53083); Phosphatidate cytidylyltransferase (CDS1, P38221); Mitochondrial distribution and morphology protein 35 (MDM35, O60200); Maintenance of mitochondrial morphology protein 1 (MMM1, P41800); Mitochondrial distribution and morphology protein 10 (MDM10, P18409); Mitochondrial distribution and morphology protein 12 (MDM12, Q92328); Cardiolipin synthase (CMP-forming) (CRD1, Q07560); lipase Cldp1 (CENPK1137D_3078, N1P9W4); transacylase Taz1p (CENPK1137D_1833, N1NWI7)

Metabolites
(2E)-Hexadecenoyl-CoA; 1-MLCL(0:0/16:0/16:0/16:0); 1-palmitoylglycerol 3-phosphate; 2-MLCL(16:0/16:0/16:0/0:0); CDP-DG(14:0/15:1(11Z)); CDP-DG(15:1(11Z)/26:0); CL(14:0/15:1(11Z)/15:1(11Z)/26:0); Coenzyme A; Cytidine monophosphate; Cytidine triphosphate; Glycerol 3-phosphate; Glycerone phosphate; Hydrogen Ion; NADP; NADPH; PA(14:0/15:1(11Z)); PG(16:0/16:0); PGP(16:0/16:0); Palmityl-CoA; Phosphate; Pyrophosphate; Water

Reactions
1. Hydrogen Ion + Glycerone phosphate + NADPH => NADP + Glycerol 3-phosphate
2. (2E)-Hexadecenoyl-CoA + Glycerol 3-phosphate => Coenzyme A + 1-palmitoylglycerol 3-phosphate; catalysed by Glycerol-3-phosphate O-acyltransferase (GPT2, SCT1)
3. Palmityl-CoA + 1-palmitoylglycerol 3-phosphate => Coenzyme A + PA(14:0/15:1(11Z)); catalysed by oleoyl-CoA: lysophosphatidate acyltransferase (LOA1, ALE1, TGL4, SLC1, TGL5)
4. Transport: PA(14:0/15:1(11Z)) [Mitochondrial Outer Membrane] => PA(14:0/15:1(11Z)) [Inner Membrane]; transporter: Ups1/Mdm35p heterodimer (UPS1, MDM35)
5. Transport: PA(14:0/15:1(11Z)) [Endoplasmic Reticulum] => PA(14:0/15:1(11Z)) [Mitochondrial Outer Membrane]; transporter: ERMES COMPLEX (MMM1, MDM12, MDM10, MDM34)
6. Cytidine triphosphate + PA(14:0/15:1(11Z)) + Hydrogen Ion => CDP-DG(14:0/15:1(11Z)) + Pyrophosphate; catalysed by Phosphatidate cytidylyltransferase (CDS1, TAM41); EC 2.7.7.41
7. CDP-DG(14:0/15:1(11Z)) + Glycerol 3-phosphate => Cytidine monophosphate + PGP(16:0/16:0) + Hydrogen Ion; catalysed by CDP-diacylglycerol--glycerol-3-phosphate 3-phosphatidyltransferase (PGS1); EC 2.7.8.5
8. Water + PGP(16:0/16:0) => PG(16:0/16:0) + Phosphate; catalysed by Phosphatidylglycerophosphatase GEP4, mitochondrial (GEP4); EC 3.1.3.27
9. PG(16:0/16:0) + CDP-DG(15:1(11Z)/26:0) => Cytidine monophosphate + Hydrogen Ion + CL(14:0/15:1(11Z)/15:1(11Z)/26:0); catalysed by Cardiolipin synthase (CMP-forming) (CRD1); EC 2.7.8.41
10. CL(14:0/15:1(11Z)/15:1(11Z)/26:0) => CL(14:0/15:1(11Z)/15:1(11Z)/26:0) (the change is not specified)
11. CL(14:0/15:1(11Z)/15:1(11Z)/26:0) => 1-MLCL(0:0/16:0/16:0/16:0); catalysed by lipase Cldp1 (CENPK1137D_3078)
12. 1-MLCL(0:0/16:0/16:0/16:0) => 2-MLCL(16:0/16:0/16:0/0:0)
13. 2-MLCL(16:0/16:0/16:0/0:0) => 2-MLCL(16:0/16:0/16:0/0:0) (the change is not specified)
14. 2-MLCL(16:0/16:0/16:0/0:0) => CL(14:0/15:1(11Z)/15:1(11Z)/26:0); catalysed by transacylase Taz1p (CENPK1137D_1833)

References
PMID 8196651, PMID 7961476, PMID 15210723, PMID 7476212, PMID 8789261, PMID 9169874, PMID 11544256, PMID 8196765, PMID 24374639, PMID 7608137, PMID 1332308, PMID 8972579, PMID 8203164

Pathway: Cardiolipin Biosynthesis CL(14:0/15:1(11Z)/15:1(11Z)/26:0) (SMP0007938, PW008796)